91892.16 (emmamglass/PATHGENN): Metabolism of xenobiotics by cytochrome P450
Organism: Legionella pneumophila subsp. fraseri
20 reactions and 10 genes.
The model file names no subsystems; reactions are grouped by the subsystem or pathway that their identifiers have in BiGG, VMH, KEGG or MetaCyc, so a group may be only a fragment of its pathway.
The model names genes by KEGG entries, such as calh:IJ00_09070. These are probably homologs, not this organism's own genes.

- 2,3-Epoxyaflatoxin B1 + GSH <=> Aflatoxin B1exo-8,9-epoxide-GSH in the cytosol. glutathione-S-transferase (EC 2.5.1.18), encoded by calh:IJ00_09070 or rbd:ALSL_1589 or sjp:SJA_C1-19860 or hsi:BOX17_13615 or lpo:LPO_1978.
- 2,2-Dichlorooxirane + GSH <=> 2-(S-Glutathionyl)acetyl chloride + H+ + Cl- in the cytosol. 1,1-Dichloroethylene-Epoxide:Glutathione S-(Chloroepoxyethyl)Transferase [2-(S-Glutathionyl)Acetyl-Chloride-Forming] (EC 2.5.1.18), encoded by calh:IJ00_09070 or rbd:ALSL_1589 or sjp:SJA_C1-19860 or hsi:BOX17_13615 or lpo:LPO_1978.
- TCE + GSH <=> DCVG + H+ + Cl- in the cytosol. Trichloroethene:Glutathione S-(1,2-Dichlorovinyl)Transferase (EC 2.5.1.18), encoded by calh:IJ00_09070 or rbd:ALSL_1589 or sjp:SJA_C1-19860 or hsi:BOX17_13615 or lpo:LPO_1978.
- GSH + 2-(S-Glutathionyl)acetyl chloride <=> 2-(S-Glutathionyl)acetyl glutathione + H+ + Cl- in the cytosol. 2-(S-Glutathionyl)Acetyl-Chloride:Glutathione 2-(S-Glutathionyl)Acetyltransferase (EC 2.5.1.18), encoded by calh:IJ00_09070 or rbd:ALSL_1589 or sjp:SJA_C1-19860 or hsi:BOX17_13615 or lpo:LPO_1978.
- Chloroacetyl chloride + GSH <=> S-(2-Chloroacetyl)glutathione + H+ + Cl- in the cytosol. Chloroacetyl-Chloride:Glutathione S-Chloroacetyltransferase (EC 2.5.1.18), encoded by calh:IJ00_09070 or rbd:ALSL_1589 or sjp:SJA_C1-19860 or hsi:BOX17_13615 or lpo:LPO_1978.
- 1-Nitronaphthalene-5,6-oxide + GSH <=> 1-Nitro-5-hydroxy-6-glutathionyl-5,6-dihydronaphthalene in the cytosol. 1-Nitro-5-Hydroxy-6-Glutathionyl-5,6-Dihydronaphthalene Glutathione-Lyase (Epoxide-Forming) (EC 2.5.1.18), encoded by calh:IJ00_09070 or rbd:ALSL_1589 or sjp:SJA_C1-19860 or hsi:BOX17_13615 or lpo:LPO_1978.
- 1-Nitronaphthalene-7,8-oxide + GSH <=> 1-Nitro-7-hydroxy-8-glutathionyl-7,8-dihydronaphthalene in the cytosol. 1-Nitro-7-Hydroxy-8-Glutathionyl-7,8-Dihydronaphthalene Glutathione-Lyase (Epoxide-Forming) (EC 2.5.1.18), encoded by calh:IJ00_09070 or rbd:ALSL_1589 or sjp:SJA_C1-19860 or hsi:BOX17_13615 or lpo:LPO_1978.
- Bromobenzene-2,3-oxide + GSH <=> 2,3-Dihydro-2-S-glutathionyl-3-hydroxy bromobenzene in the cytosol. 2,3-Dihydro-2-S-Glutathionyl-3-Hydroxy Bromobenzene Glutathione-Lyase (Epoxide-Forming) (EC 2.5.1.18), encoded by calh:IJ00_09070 or rbd:ALSL_1589 or sjp:SJA_C1-19860 or hsi:BOX17_13615 or lpo:LPO_1978.
- Benzo[a]pyrene-cis-7,8-dihydrodiol + GSH <=> 7,8-Dihydro-7-hydroxy-8-S-glutathionyl-benzo[a]pyrene + H2O in the cytosol. 7,8-dihydro-7-hydroxy-8-S-glutathionyl-benzo[a]pyrene hydrolase (EC 2.5.1.18), encoded by calh:IJ00_09070 or rbd:ALSL_1589 or sjp:SJA_C1-19860 or hsi:BOX17_13615 or lpo:LPO_1978.
- (1S,2R)-Naphthalene epoxide + GSH <=> (1S)-Hydroxy-(2S)-glutathionyl-1,2-dihydronaphthalene in the cytosol. (1S)-Hydroxy-(2S)-Glutathionyl-1,2-Dihydronaphthalene Glutathione-Lyase (Epoxide-Forming) (EC 2.5.1.18), encoded by calh:IJ00_09070 or rbd:ALSL_1589 or sjp:SJA_C1-19860 or hsi:BOX17_13615 or lpo:LPO_1978.
- 2,2-Dichloroacetaldehyde + GSH <=> S-(2,2-Dichloro-1-hydroxy)ethyl glutathione in the cytosol. S-(2,2-Dichloro-1-Hydroxy)Ethyl-Glutathione 2,2-Dichloroacetaldehyde-Lyase (Glutathione-Forming) (EC 2.5.1.18), encoded by calh:IJ00_09070 or rbd:ALSL_1589 or sjp:SJA_C1-19860 or hsi:BOX17_13615 or lpo:LPO_1978.
- Benzo[a]pyrene-4,5-oxide + GSH <=> 4,5-Dihydro-4-hydroxy-5-S-glutathionyl-benzo[a]pyrene in the cytosol. 4,5-Dihydro-4-Hydroxy-5-S-Glutathionyl-Benzo[A]Pyrene Glutathione-Lyase (Epoxide-Forming) (EC 2.5.1.18), encoded by calh:IJ00_09070 or rbd:ALSL_1589 or sjp:SJA_C1-19860 or hsi:BOX17_13615 or lpo:LPO_1978.
- 2-Bromoacetaldehyde + GSH <=> HBr + S-(Formylmethyl)glutathione + H+ in the cytosol. 2-Bromoacetaldehyde:Glutathione S-(Formylmethyl)Transferase (EC 2.5.1.18), encoded by calh:IJ00_09070 or rbd:ALSL_1589 or sjp:SJA_C1-19860 or hsi:BOX17_13615 or lpo:LPO_1978.
- 1,2-Dibromoethane + GSH <=> Glutathione episulfonium ion + H+ + 2 HBr in the cytosol. 1,2-Dibromoethane:Glutathione Ethylenetransferase (EC 2.5.1.18), encoded by calh:IJ00_09070 or rbd:ALSL_1589 or sjp:SJA_C1-19860 or hsi:BOX17_13615 or lpo:LPO_1978.
- GSH + (1S,2R)-Naphthalene epoxide <=> (1R)-Glutathionyl-(2R)-hydroxy-1,2-dihydronaphthalene in the cytosol. (1R)-Glutathionyl-(2R)-Hydroxy-1,2-Dihydronaphthalene Glutathione-Lyase (Epoxide-Forming) (EC 2.5.1.18), encoded by calh:IJ00_09070 or rbd:ALSL_1589 or sjp:SJA_C1-19860 or hsi:BOX17_13615 or lpo:LPO_1978.
- Bromobenzene-3,4-oxide + GSH <=> 3,4-Dihydro-3-hydroxy-4-S-glutathionyl bromobenzene in the cytosol. 3,4-Dihydro-3-Hydroxy-4-S-Glutathionyl Bromobenzene Glutathione-Lyase (Epoxide-Forming) (EC 2.5.1.18), encoded by calh:IJ00_09070 or rbd:ALSL_1589 or sjp:SJA_C1-19860 or hsi:BOX17_13615 or lpo:LPO_1978.
- GSH + 1-Nitronaphthalene-5,6-oxide <=> 1-Nitro-5-glutathionyl-6-hydroxy-5,6-dihydronaphthalene in the cytosol. 1-Nitro-5-Glutathionyl-6-Hydroxy-5,6-Dihydronaphthalene Glutathione-Lyase (Epoxide-Forming) (EC 2.5.1.18), encoded by calh:IJ00_09070 or rbd:ALSL_1589 or sjp:SJA_C1-19860 or hsi:BOX17_13615 or lpo:LPO_1978.
- (1R,2S)-Naphthalene epoxide + GSH <=> (1R)-Hydroxy-(2R)-glutathionyl-1,2-dihydronaphthalene in the cytosol. (1R)-Hydroxy-(2R)-Glutathionyl-1,2-Dihydronaphthalene Glutathione-Lyase (Epoxide-Forming) (EC 2.5.1.18), encoded by calh:IJ00_09070 or rbd:ALSL_1589 or sjp:SJA_C1-19860 or hsi:BOX17_13615 or lpo:LPO_1978.
- GSH + 1-Nitronaphthalene-7,8-oxide <=> 1-Nitro-7-glutathionyl-8-hydroxy-7,8-dihydronaphthalene in the cytosol. 1-Nitro-7-Glutathionyl-8-Hydroxy-7,8-Dihydronaphthalene Glutathione-Lyase (Epoxide-Forming) (EC 2.5.1.18), encoded by calh:IJ00_09070 or rbd:ALSL_1589 or sjp:SJA_C1-19860 or hsi:BOX17_13615 or lpo:LPO_1978.
- Chloral hydrate + NADH + H+ <=> Trichloroethanol + H2O + NAD in the cytosol. Trichloroethanol:NAD+ oxidoreductase (EC 1.1.1.1), encoded by paej:H70737_30070 or reh:H16_B1699 or lph:LPV_2819 or ret:RHE_CH02884 or efq:DR75_2149.

Genes: calh:IJ00_09070, rbd:ALSL_1589, sjp:SJA_C1-19860, hsi:BOX17_13615, lpo:LPO_1978, paej:H70737_30070, reh:H16_B1699, lph:LPV_2819, ret:RHE_CH02884, efq:DR75_2149